A KEGG organism pathway
Organism: Pseudoalteromonas sp. PS1M3 (Prokaryotes > Bacteria > other Gammaproteobacteria > Pseudoalteromonas)
Derived from the reference map by orthology, which does not show that the pathway is active here.
Only part of this genome's gene assignments is listed here.

## Reactions
* Nitrite => Ammonia. Ammonia + 3 NAD+ + 2 H2O <=> Nitrite + 3 NADH + 3 H+ (R00787, EC 1.7.1.15). Catalysed by nitrite reductase (NADH) small subunit: PS1M3_17820.
* L-Glutamate <=> Ammonia. L-Glutamate + NAD+ + H2O <=> 2-Oxoglutarate + Ammonia + NADH + H+ (R00243, EC 1.4.1.2). Catalysed by glutamate dehydrogenase: gdh (PS1M3_16950).
* L-Glutamate <=> Ammonia. L-Glutamate + NADP+ + H2O <=> 2-Oxoglutarate + Ammonia + NADPH + H+ (R00248, EC 1.4.1.13). Catalysed by glutamate synthase (NADPH) large chain: gltB (PS1M3_18610); glutamate synthase (NADPH) small chain: gltD (PS1M3_18600).
* L-Glutamine => L-Glutamate. 2 L-Glutamate + NADP+ <=> L-Glutamine + 2-Oxoglutarate + NADPH + H+ (R00114, EC 1.4.1.13). Catalysed by glutamate synthase (NADPH) large chain: gltB; glutamate synthase (NADPH) small chain: gltD.

## Other genes on the map
* crnA (PS1M3_17960): MFS transporter, NNP family, nitrate/nitrite transporter [K02575]

The pathway described above: Nitrogen metabolism - Pseudoalteromonas sp. PS1M3
KEGG pathway psps00910
Class: Metabolism > Energy metabolism
